TCA cycle IV (2-oxoglutarate decarboxylase) in an organism or community that the file does not name
Subsystem of MAG1 (Sahak212/metabolic_models), a genome-scale metabolic model of an organism or community that the file does not name. It holds 14 reactions and 4 genes.

- H2O + NADP + 4-Oxobutanoate → 2 H+ + NADPH + Succinate in the cytosol. Succinate-semialdehyde:NADP+ oxidoreductase (EC 1.2.1.79), encoded by gnl_Prokka_MAG1_2_1930225_1931640. KEGG R00714; MetaNetX MNXR104541.
- Succinate + Ubiquinone-8 → Fumarate + Ubiquinol-8 in the cytosol. fumarate reductase complex (i.e. FRD, involved in anaerobic respiration, repressed in aerobic respiration) (EC 1.3.5.1), encoded by gnl_Prokka_MAG1_2_692695_694221 and gnl_Prokka_MAG1_2_694326_695744.
- Fumarate + Menaquinol 8 → Succinate + Menaquinone 8 in the cytosol. fumarate reductase (EC 1.3.5.1), encoded by gnl_Prokka_MAG1_2_692695_694221 and gnl_Prokka_MAG1_2_694326_695744.
- Succinate + Ubiquinone-6 → Fumarate + Ubiquinol-6 in the cytosol. Succinic dehydrogenase (EC 1.3.5.1), encoded by gnl_Prokka_MAG1_2_692695_694221 and gnl_Prokka_MAG1_2_694326_695744.
- Fumarate + 2-Demethylmenaquinol 8 → Succinate + 2-Demethylmenaquinone 8 in the cytosol. fumarate reductase (EC 1.3.5.1), encoded by gnl_Prokka_MAG1_2_692695_694221 and gnl_Prokka_MAG1_2_694326_695744.
- Fumarate [cytosol] + mql7 [extracellular space] ⇌ Succinate [cytosol] + Menaquinone 7 [extracellular space]. succinate dehydrogenase (menaquinol 7:0 proton) (EC 1.3.5.1), encoded by gnl_Prokka_MAG1_2_692695_694221 and gnl_Prokka_MAG1_2_694326_695744.
- Fumarate [cytosol] + methymenaquinol 7 [extracellular space] → Succinate [cytosol] + methylmenaquinone 7 [extracellular space]. succinate dehydrogenase (methylmenaquinol 7: 0proton) (EC 1.3.5.1), encoded by gnl_Prokka_MAG1_2_692695_694221 and gnl_Prokka_MAG1_2_694326_695744.
- Citrate ⇌ Isocitrate in the cytosol. citrate hydroxymutase (EC 4.2.1.3, 4.2.1.4), encoded by gnl_Prokka_MAG1_2_406940_408097. KEGG R01324; MetaNetX MNXR95384.
- Isocitrate ⇌ H2O + cis-Aconitate in the cytosol. isocitrate hydro-lyase (cis-aconitate-forming) (EC 4.2.1.3, 4.2.1.4), encoded by gnl_Prokka_MAG1_2_406940_408097. KEGG R01900; MetaNetX MNXR95387.
- Citrate ⇌ H2O + cis-Aconitate in the cytosol. citrate hydro-lyase (cis-aconitate-forming) (EC 4.2.1.3, 4.2.1.4), encoded by gnl_Prokka_MAG1_2_406940_408097. KEGG R01325; MetaNetX MNXR95386.
- D-threo-Isocitric acid ⇌ H2O + cis-Aconitate in the cytosol. isocitrate hydro-lyase (cis-aconitate-forming) (EC 4.2.1.3, 4.2.1.4), encoded by gnl_Prokka_MAG1_2_406940_408097.
- D-erythro-Isocitric acid ⇌ H2O + cis-Aconitate in the cytosol. isocitrate hydro-lyase (cis-aconitate-forming) (EC 4.2.1.3, 4.2.1.4), encoded by gnl_Prokka_MAG1_2_406940_408097.
- Citrate ⇌ D-threo-Isocitric acid in the cytosol. citrate hydroxymutase (EC 4.2.1.3, 4.2.1.4), encoded by gnl_Prokka_MAG1_2_406940_408097.
- Citrate ⇌ D-erythro-Isocitric acid in the cytosol. citrate hydroxymutase (EC 4.2.1.3, 4.2.1.4), encoded by gnl_Prokka_MAG1_2_406940_408097.